ModelinRefCondition_hgbam_c (bgoli/cbmpy-dev): Threonine and Lysine Metabolism
Organism: an organism or community that the file does not name
10 reactions.
The model file names no subsystems; reactions are grouped by the subsystem or pathway that their identifiers have in BiGG, VMH, KEGG or MetaCyc, so a group may be only a fragment of its pathway.

1. homoserine kinase, EC 2.7.1.39
   ATP + L-Homoserine -> ADP + H+ + O-Phospho-L-homoserine  (cytosol)

2. threonine synthase, EC 4.2.3.1
   H2O + O-Phospho-L-homoserine -> Phosphate + L-Threonine  (cytosol)

3. succinyl-diaminopimelate desuccinylase, EC 3.5.1.18
   H2O + N-Succinyl-LL-2,6-diaminoheptanedioate -> LL-2,6-Diaminoheptanedioate + Succinate  (cytosol)

4. diaminopimelate epimerase, EC 5.1.1.7
   LL-2,6-Diaminoheptanedioate <-> meso-2,6-Diaminoheptanedioate  (cytosol)

5. diaminopimelate decarboxylase, EC 4.1.1.20
   H+ + meso-2,6-Diaminoheptanedioate -> CO2 + L-Lysine  (cytosol)

6. lysine decarboxylase, EC 4.1.1.18
   H+ + L-Lysine -> CO2 + 1,5-Diaminopentane  (cytosol)

7. succinyldiaminopimelate transaminase, EC 2.6.1.17
   2-Oxoglutarate + N-Succinyl-LL-2,6-diaminoheptanedioate <-> L-Glutamate + N-Succinyl-2-L-amino-6-oxoheptanedioate  (cytosol)

8. dihydrodipicolinate synthase
   Pyruvate + L-Aspartate 4-semialdehyde -> H+ + 2 H2O + 2,3-Dihydrodipicolinate  (cytosol)

9. dihydrodipicolinate reductase (NADPH), EC 1.3.1.26
   H+ + Nicotinamide adenine dinucleotide phosphate - reduced + 2,3-Dihydrodipicolinate -> Nicotinamide adenine dinucleotide phosphate + 2,3,4,5-Tetrahydrodipicolinate  (cytosol)

10. tetrahydrodipicolinate succinylase, EC 2.3.1.117
   H2O + 2,3,4,5-Tetrahydrodipicolinate + Succinyl-CoA -> Coenzyme A + N-Succinyl-2-L-amino-6-oxoheptanedioate  (cytosol)